iPC815 (SBRG/bigg_models_data): Transport (part 3 of 3)
Organism: an organism or community that the file does not name
533 reactions and 134 genes.

365. melibiose transport via diffusion (extracellular to periplasm) (MELIBtex)
   Melibiose [extracellular] <-> Melibiose [periplasm]
   Genes: YPO1222 Closed in the default model.

366. melibiose transport in via symport (periplasm) (MELIBt2pp)
   Melibiose [periplasm] + H+ [periplasm] -> Melibiose [cytosol] + H+ [cytosol]
   Genes: YPO0995

367. D-methionine transport via diffusion (extracellular to periplasm) (METDtex)
   D-Methionine [extracellular] <-> D-Methionine [periplasm]
   Genes: YPO1222

368. D-methionine transport via ABC system (periplasm) (METDabcpp)
   D-Methionine [periplasm] + H2O [cytosol] + ATP [cytosol] -> Phosphate [cytosol] + ADP [cytosol] + H+ [cytosol] + D-Methionine [cytosol]
   Genes: (YPO1072) and (YPO1073)

369. L-methionine S-oxide diffusion (extracellular) (METSOX1tex)
   L-Methionine Sulfoxide [extracellular] <-> L-Methionine Sulfoxide [periplasm]
   Genes: YPO1222

370. L-methionine S-oxide transport via ABC system (periplasm) (METSOX1abcpp)
   H2O [cytosol] + L-Methionine Sulfoxide [periplasm] + ATP [cytosol] -> Phosphate [cytosol] + L-Methionine Sulfoxide [cytosol] + ADP [cytosol] + H+ [cytosol]

371. L-methionine R-oxide diffusion (extracellular) (METSOX2tex)
   L-methionine-R-sulfoxide [extracellular] <-> L-methionine-R-sulfoxide [periplasm]
   Genes: YPO1222

372. L-methionine R-oxide transport via ABC system (periplasm) (METSOX2abcpp)
   L-methionine-R-sulfoxide [periplasm] + H2O [cytosol] + ATP [cytosol] -> Phosphate [cytosol] + ADP [cytosol] + H+ [cytosol] + L-methionine-R-sulfoxide [cytosol]

373. L-methionine transport via diffusion (extracellular to periplasm) (METtex)
   L-Methionine [extracellular] <-> L-Methionine [periplasm]
   Genes: YPO1222

374. L-methionine transport via ABC system (periplasm) (METabcpp)
   H2O [cytosol] + L-Methionine [periplasm] + ATP [cytosol] -> Phosphate [cytosol] + ADP [cytosol] + H+ [cytosol] + L-Methionine [cytosol]
   Genes: (YPO1072) and (YPO1073)

375. magnesium (Mg+2) transport via diffusion (extracellular to periplasm) (MG2tex)
   magnesium [extracellular] <-> magnesium [periplasm]
   Genes: YPO1222

376. myo-inositol phosphate transport via diffusion (extracellular to periplasm) (MINOHPtexi)
   myo-Inositol hexakisphosphate [extracellular] -> myo-Inositol hexakisphosphate [periplasm]

377. S-methyl-L-methionine transport via diffusion (extracellular to periplasm) (MMETtex)
   S-Methyl-L-methionine [extracellular] <-> S-Methyl-L-methionine [periplasm]
   Genes: YPO1222

378. S-methylmethionine permease (periplasm) (MMETt2pp)
   H+ [periplasm] + S-Methyl-L-methionine [periplasm] -> H+ [cytosol] + S-Methyl-L-methionine [cytosol]

379. mannitol transport via diffusion (extracellular to periplasm) (MNLtex)
   D-Mannitol [extracellular] <-> D-Mannitol [periplasm]
   Genes: YPO1222

380. mannitol transport via PEP:Pyr PTS (periplasm) (MNLptspp)
   Phosphoenolpyruvate [cytosol] + D-Mannitol [periplasm] -> D-Mannitol 1-phosphate [cytosol] + pyruvate [cytosol]
   Genes: (YPO4068) and (YPO2993)

381. Manganese (Mn+2) transport via diffusion (extracellular to periplasm) (MNtex)
   Mn2+ [extracellular] <-> Mn2+ [periplasm]
   Genes: YPO1222

382. manganese (Mn+2) transport in via proton symport (periplasm) (MNt2pp)
   H+ [periplasm] + Mn2+ [periplasm] -> H+ [cytosol] + Mn2+ [cytosol]
   Genes: YPO2982

383. molybdate transport via diffusion (extracellular to periplasm) (MOBDtex)
   Molybdate [extracellular] <-> Molybdate [periplasm]
   Genes: YPO1222

384. methanesulfonate transport via diffusion (extracellular to periplasm) (MSO3tex)
   methanesulfonate [extracellular] <-> methanesulfonate [periplasm]
   Genes: YPO1222

385. methanesulfonate transport via ABC system (periplasm) (MSO3abcpp)
   H2O [cytosol] + methanesulfonate [periplasm] + ATP [cytosol] -> Phosphate [cytosol] + methanesulfonate [cytosol] + H+ [cytosol] + ADP [cytosol]
   Genes: (YPO3624) and (YPO3627) and (YPO3626)

386. nitrious oxide transport via diffusion (extracellular to periplasm) (N2Otex)
   Nitrous oxide [extracellular] <-> Nitrous oxide [periplasm]
   Genes: YPO1222

387. Nicotinic acid transport via diffusion (extracellular to periplasm) (NACtex)
   Nicotinate [extracellular] <-> Nicotinate [periplasm]
   Genes: YPO1222

388. sodium transport via diffusion (extracellular to periplasm) (NAtex)
   Sodium [extracellular] <-> Sodium [periplasm]
   Genes: YPO1222

389. ammonia transport via diffusion (extracellular to periplasm) (NH4tex)
   Ammonium [extracellular] <-> Ammonium [periplasm]
   Genes: YPO1222

390. nickel transport via diffusion (extracellular to periplasm) (NI2tex)
   nickel [extracellular] <-> nickel [periplasm]
   Genes: YPO1222

391. NMN transport via diffusion (extracellular to periplasm) (NMNtex)
   NMN [extracellular] <-> NMN [periplasm]
   Genes: YPO1222

392. NMN permease (periplasm) (NMNPtpp)
   NMN [periplasm] -> NMN [cytosol]
   Genes: YPO1128

393. nitrite transport via diffusion (extracellular to periplasm) (NO2tex)
   Nitrite [extracellular] <-> Nitrite [periplasm]
   Genes: YPO1222

394. nitrate transport via diffusion (extracellular to periplasm) (NO3tex)
   Nitrate [extracellular] <-> Nitrate [periplasm]
   Genes: YPO1222

395. nitric oxide transport via diffusion (extracellular to periplasm) (NOtex)
   Nitric oxide [extracellular] <-> Nitric oxide [periplasm]
   Genes: YPO1222

396. superoxide anion transport via diffusion (extracellular to periplasm) (O2Stex)
   Superoxide anion [extracellular] <-> Superoxide anion [periplasm]
   Genes: YPO1222

397. oxygen transport via diffusion (extracellular to periplasm) (O2tex)
   O2 [extracellular] <-> O2 [periplasm]
   Genes: YPO1222

398. Octadecanoate transport via facilitated irreversible diffusion (extracellular to periplasm) (OCDCAtexi)
   octadecanoate (n-C18:0) [extracellular] -> octadecanoate (n-C18:0) [periplasm]
   Genes: YPO2744

399. Octadecenoate (n-C18:1) transport via facilitated irreversible diffusion (extracellular to periplasm) (OCDCEAtexi)
   octadecenoate (n-C18:1) [extracellular] -> octadecenoate (n-C18:1) [periplasm]
   Genes: YPO2744

400. Octanoate transport via diffusion (extracellular to periplasm) (OCTAtex)
   octanoate (n-C8:0) [extracellular] <-> octanoate (n-C8:0) [periplasm]
   Genes: YPO1222

401. Orotate transport via diffusion (extracellular to periplasm) (OROTtex)
   Orotate [extracellular] <-> Orotate [periplasm]
   Genes: YPO1222

402. Orotate transport via proton symport (2 H) (periplasm) (OROTt2_2pp)
   2 H+ [periplasm] + Orotate [periplasm] -> 2 H+ [cytosol] + Orotate [cytosol]
   Genes: YPO3992

403. phosphatidate transport via ABC system (n-C12:0; periplasm) (PA120abcpp)
   H2O [cytosol] + 1;2-didodecanoyl-sn-glycerol 3-phosphate [cytosol] + ATP [cytosol] -> Phosphate [cytosol] + ADP [cytosol] + H+ [cytosol] + 1;2-didodecanoyl-sn-glycerol 3-phosphate [periplasm]
   Genes: YPO1395

404. phosphatidate transport via ABC system (n-C14:0; periplasm) (PA140abcpp)
   H2O [cytosol] + ATP [cytosol] + 1;2-ditetradecanoyl-sn-glycerol 3-phosphate [cytosol] -> Phosphate [cytosol] + ADP [cytosol] + H+ [cytosol] + 1;2-ditetradecanoyl-sn-glycerol 3-phosphate [periplasm]
   Genes: YPO1395

405. phosphatidate transport via ABC system (n-C14:1; periplasm) (PA141abcpp)
   1;2-ditetradec-7-enoyl-sn-glycerol 3-phosphate [cytosol] + H2O [cytosol] + ATP [cytosol] -> Phosphate [cytosol] + ADP [cytosol] + H+ [cytosol] + 1;2-ditetradec-7-enoyl-sn-glycerol 3-phosphate [periplasm]
   Genes: YPO1395

406. phosphatidate transport via ABC system (n-C16:0; periplasm) (PA160abcpp)
   1;2-dihexadecanoyl-sn-glycerol 3-phosphate [cytosol] + H2O [cytosol] + ATP [cytosol] -> Phosphate [cytosol] + ADP [cytosol] + H+ [cytosol] + 1;2-dihexadecanoyl-sn-glycerol 3-phosphate [periplasm]
   Genes: YPO1395

407. phosphatidate transport via ABC system (n-C16:1; periplasm) (PA161abcpp)
   1;2-dihexadec-9-enoyl-sn-glycerol 3-phosphate [cytosol] + H2O [cytosol] + ATP [cytosol] -> 1;2-dihexadec-9-enoyl-sn-glycerol 3-phosphate [periplasm] + Phosphate [cytosol] + ADP [cytosol] + H+ [cytosol]
   Genes: YPO1395

408. phosphatidate transport via ABC system (n-C18:0; periplasm) (PA180abcpp)
   1;2-dioctadecanoyl-sn-glycerol 3-phosphate [cytosol] + H2O [cytosol] + ATP [cytosol] -> Phosphate [cytosol] + ADP [cytosol] + H+ [cytosol] + 1;2-dioctadecanoyl-sn-glycerol 3-phosphate [periplasm]
   Genes: YPO1395

409. phosphatidate transport via ABC system (n-C18:1; periplasm) (PA181abcpp)
   1;2-dioctadec-11-enoyl-sn-glycerol 3-phosphate [cytosol] + H2O [cytosol] + ATP [cytosol] -> Phosphate [cytosol] + 1;2-dioctadec-11-enoyl-sn-glycerol 3-phosphate [periplasm] + H+ [cytosol] + ADP [cytosol]
   Genes: YPO1395

410. phenethylacetaldehyde transport via diffusion (extracellular to periplasm) (PACALDtex)
   Phenylacetaldehyde [extracellular] <-> Phenylacetaldehyde [periplasm]
   Genes: YPO1222

411. phenylacetaldehyde reversible transport via proton symport (periplasm) (PACALDt2rpp)
   H+ [periplasm] + Phenylacetaldehyde [periplasm] <-> Phenylacetaldehyde [cytosol] + H+ [cytosol]

412. phosphatidylethanolamine transport via ABC system (n-C12:0; periplasm) (PE120abcpp)
   H2O [cytosol] + phosphatidylethanolamine (didodecanoyl; n-C12:0) [cytosol] + ATP [cytosol] -> Phosphate [cytosol] + ADP [cytosol] + H+ [cytosol] + phosphatidylethanolamine (didodecanoyl; n-C12:0) [periplasm]
   Genes: YPO1395

413. phosphatidylethanolamine transport via ABC system (n-C14:0; periplasm) (PE140abcpp)
   H2O [cytosol] + phosphatidylethanolamine (ditetradecanoyl; n-C14:0) [cytosol] + ATP [cytosol] -> Phosphate [cytosol] + ADP [cytosol] + H+ [cytosol] + phosphatidylethanolamine (ditetradecanoyl; n-C14:0) [periplasm]
   Genes: YPO1395

414. phosphatidylethanolamine transport via ABC system (n-C14:1; periplasm) (PE141abcpp)
   ATP [cytosol] + H2O [cytosol] + phosphatidylethanolamine (ditetradec-7-enoyl; n-C14:1) [cytosol] -> Phosphate [cytosol] + ADP [cytosol] + phosphatidylethanolamine (ditetradec-7-enoyl; n-C14:1) [periplasm] + H+ [cytosol]
   Genes: YPO1395

415. phosphatidylethanolamine transport via ABC system (n-C16:0; periplasm) (PE160abcpp)
   H2O [cytosol] + phosphatidylethanolamine (dihexadecanoyl; n-C16:0) [cytosol] + ATP [cytosol] -> phosphatidylethanolamine (dihexadecanoyl; n-C16:0) [periplasm] + Phosphate [cytosol] + ADP [cytosol] + H+ [cytosol]
   Genes: YPO1395

416. phosphatidylethanolamine transport via ABC system (n-C16:1; periplasm) (PE161abcpp)
   H2O [cytosol] + phosphatidylethanolamine (dihexadec-9enoyl; n-C16:1) [cytosol] + ATP [cytosol] -> Phosphate [cytosol] + ADP [cytosol] + H+ [cytosol] + phosphatidylethanolamine (dihexadec-9enoyl; n-C16:1) [periplasm]
   Genes: YPO1395

417. phosphatidylethanolamine transport via ABC system (n-C18:0; periplasm) (PE180abcpp)
   H2O [cytosol] + phosphatidylethanolamine (dioctadecanoyl; n-C18:0) [cytosol] + ATP [cytosol] -> Phosphate [cytosol] + ADP [cytosol] + H+ [cytosol] + phosphatidylethanolamine (dioctadecanoyl; n-C18:0) [periplasm]
   Genes: YPO1395

418. phosphatidylethanolamine transport via ABC system (n-C18:1; periplasm) (PE181abcpp)
   H2O [cytosol] + ATP [cytosol] + phosphatidylethanolamine (dioctadec-11-enoyl; n-C18:1) [cytosol] -> Phosphate [cytosol] + ADP [cytosol] + H+ [cytosol] + phosphatidylethanolamine (dioctadec-11-enoyl; n-C18:1) [periplasm]
   Genes: YPO1395

419. phenethylamine transport via diffusion (extracellular to periplasm) (PEAMNtex)
   Phenethylamine [extracellular] <-> Phenethylamine [periplasm]
   Genes: YPO1222

420. phosphatidylglycerol transport via ABC system (n-C12:0; periplasm) (PG120abcpp)
   Phosphatidylglycerol (didodecanoyl; n-C12:0) [cytosol] + H2O [cytosol] + ATP [cytosol] -> Phosphate [cytosol] + ADP [cytosol] + H+ [cytosol] + Phosphatidylglycerol (didodecanoyl; n-C12:0) [periplasm]
   Genes: YPO1395

421. phosphatidylglycerol transport via ABC system (n-C14:0; periplasm) (PG140abcpp)
   H2O [cytosol] + ATP [cytosol] + Phosphatidylglycerol (ditetradecanoyl; n-C14:0) [cytosol] -> Phosphate [cytosol] + Phosphatidylglycerol (ditetradecanoyl; n-C14:0) [periplasm] + H+ [cytosol] + ADP [cytosol]
   Genes: YPO1395

422. phosphatidylglycerol transport via ABC system (n-C14:1; periplasm) (PG141abcpp)
   H2O [cytosol] + Phosphatidylglycerol (ditetradec-7-enoyl; n-C14:1) [cytosol] + ATP [cytosol] -> Phosphate [cytosol] + Phosphatidylglycerol (ditetradec-7-enoyl; n-C14:1) [periplasm] + ADP [cytosol] + H+ [cytosol]
   Genes: YPO1395

423. phosphatidylglycerol transport via ABC system (n-C16:0; periplasm) (PG160abcpp)
   Phosphatidylglycerol (dihexadecanoyl; n-C16:0) [cytosol] + H2O [cytosol] + ATP [cytosol] -> Phosphate [cytosol] + Phosphatidylglycerol (dihexadecanoyl; n-C16:0) [periplasm] + H+ [cytosol] + ADP [cytosol]
   Genes: YPO1395

424. phosphatidylglycerol transport via ABC system (n-C16:1; periplasm) (PG161abcpp)
   Phosphatidylglycerol (dihexadec-9-enoyl; n-C16:1) [cytosol] + H2O [cytosol] + ATP [cytosol] -> Phosphate [cytosol] + ADP [cytosol] + H+ [cytosol] + Phosphatidylglycerol (dihexadec-9-enoyl; n-C16:1) [periplasm]
   Genes: YPO1395

425. phosphatidylglycerol transport via ABC system (n-C18:0; periplasm) (PG180abcpp)
   H2O [cytosol] + Phosphatidylglycerol (dioctadecanoyl; n-C18:0) [cytosol] + ATP [cytosol] -> Phosphatidylglycerol (dioctadecanoyl; n-C18:0) [periplasm] + Phosphate [cytosol] + ADP [cytosol] + H+ [cytosol]
   Genes: YPO1395

426. phosphatidylglycerol transport via ABC system (n-C18:1; periplasm) (PG181abcpp)
   H2O [cytosol] + Phosphatidylglycerol (dioctadec-11-enoyl; n-C18:1) [cytosol] + ATP [cytosol] -> Phosphate [cytosol] + ADP [cytosol] + H+ [cytosol] + Phosphatidylglycerol (dioctadec-11-enoyl; n-C18:1) [periplasm]
   Genes: YPO1395

427. phosphatidylglycerophosphate transport via ABC system (n-C12:0; periplasm) (PGP120abcpp)
   H2O [cytosol] + Phosphatidylglycerophosphate (didodecanoyl; n-C12:0) [cytosol] + ATP [cytosol] -> Phosphate [cytosol] + ADP [cytosol] + H+ [cytosol] + Phosphatidylglycerophosphate (didodecanoyl; n-C12:0) [periplasm]
   Genes: YPO1395

428. phosphatidylglycerophosphate transport via ABC system (n-C14:0; periplasm) (PGP140abcpp)
   H2O [cytosol] + ATP [cytosol] + Phosphatidylglycerophosphate (ditetradecanoyl; n-C14:0) [cytosol] -> Phosphate [cytosol] + Phosphatidylglycerophosphate (ditetradecanoyl; n-C14:0) [periplasm] + H+ [cytosol] + ADP [cytosol]
   Genes: YPO1395

429. phosphatidylglycerophosphate transport via ABC system (n-C14:1; periplasm) (PGP141abcpp)
   H2O [cytosol] + Phosphatidylglycerophosphate (ditetradec-7-enoyl; n-C14:1) [cytosol] + ATP [cytosol] -> Phosphate [cytosol] + ADP [cytosol] + H+ [cytosol] + Phosphatidylglycerophosphate (ditetradec-7-enoyl; n-C14:1) [periplasm]
   Genes: YPO1395

430. phosphatidylglycerophosphate transport via ABC system (n-C16:0; periplasm) (PGP160abcpp)
   H2O [cytosol] + Phosphatidylglycerophosphate (dihexadecanoyl; n-C16:0) [cytosol] + ATP [cytosol] -> Phosphate [cytosol] + ADP [cytosol] + H+ [cytosol] + Phosphatidylglycerophosphate (dihexadecanoyl; n-C16:0) [periplasm]
   Genes: YPO1395

431. phosphatidylglycerophosphate transport via ABC system (n-C16:1; periplasm) (PGP161abcpp)
   Phosphatidylglycerophosphate (dihexadec-9-enoyl; n-C16:1) [cytosol] + ATP [cytosol] + H2O [cytosol] -> Phosphate [cytosol] + ADP [cytosol] + H+ [cytosol] + Phosphatidylglycerophosphate (dihexadec-9-enoyl; n-C16:1) [periplasm]
   Genes: YPO1395

432. phosphatidylglycerophosphate transport via ABC system (n-C18:0; periplasm) (PGP180abcpp)
   Phosphatidylglycerophosphate (dioctadecanoyl; n-C18:0) [cytosol] + H2O [cytosol] + ATP [cytosol] -> Phosphatidylglycerophosphate (dioctadecanoyl; n-C18:0) [periplasm] + H+ [cytosol] + ADP [cytosol] + Phosphate [cytosol]
   Genes: YPO1395

433. phosphatidylglycerophosphate transport via ABC system (n-C18:1; periplasm) (PGP181abcpp)
   H2O [cytosol] + Phosphatidylglycerophosphate (dioctadec-11-enoyl; n-C18:1) [cytosol] + ATP [cytosol] -> Phosphate [cytosol] + ADP [cytosol] + Phosphatidylglycerophosphate (dioctadec-11-enoyl; n-C18:1) [periplasm] + H+ [cytosol]
   Genes: YPO1395

434. protoheme transport via ABC system (periplasm) (PHEMEabcpp), EC 3.6.3.41
   Protoheme [cytosol] + H2O [cytosol] + ATP [cytosol] -> Phosphate [cytosol] + ADP [cytosol] + H+ [cytosol] + Protoheme [periplasm]
   Genes: (YPO2734) and (YPO2735) and (YPO2736)

435. protoheme transport irreversible out via diffusion (periplasm to extracellular) (PHEMEtiex)
   Protoheme [periplasm] -> Protoheme [extracellular]

436. L-phenylalanine transport via diffusion (extracellular to periplasm) (PHEtex)
   L-Phenylalanine [extracellular] <-> L-Phenylalanine [periplasm]
   Genes: YPO1222

437. L-phenylalanine reversible transport via proton symport (periplasm) (PHEt2rpp)
   L-Phenylalanine [periplasm] + H+ [periplasm] <-> H+ [cytosol] + L-Phenylalanine [cytosol]

438. phosphate transport via diffusion (extracellular to periplasm) (PItex)
   Phosphate [extracellular] <-> Phosphate [periplasm]
   Genes: YPO1222

439. Pantothenate transport via diffusion (extracellular to periplasm) (PNTOtex)
   (R)-Pantothenate [extracellular] <-> (R)-Pantothenate [periplasm]
   Genes: YPO1222

440. Pantothenate sodium symporter (periplasm) (PNTOt4pp)
   (R)-Pantothenate [periplasm] + Sodium [periplasm] -> (R)-Pantothenate [cytosol] + Sodium [cytosol]
   Genes: YPO3657

441. propanal transport via diffusion (extracellular to periplasm) (PPALtex)
   Propanal [extracellular] <-> Propanal [periplasm]
   Genes: YPO1222

442. propanal transport via channel (periplasm) (PPALtpp)
   Propanal [cytosol] <-> Propanal [periplasm]

443. propionate transport via diffusion (PPAtex)
   Propionate (n-C3:0) [extracellular] <-> Propionate (n-C3:0) [periplasm]
   Genes: YPO1222

444. Na+/Propionate symporter (periplasm) (PPAt4pp)
   Propionate (n-C3:0) [periplasm] + Sodium [periplasm] -> Propionate (n-C3:0) [cytosol] + Sodium [cytosol]

445. 3-phenylpropionate transport via diffusion (extracellular to periplasm) (PPPNtex)
   Phenylpropanoate [extracellular] <-> Phenylpropanoate [periplasm]
   Genes: YPO1222

446. 3-phenylpropionate transport via proton symport; reversible (periplasm) (PPPNt2rpp)
   H+ [periplasm] + Phenylpropanoate [periplasm] <-> Phenylpropanoate [cytosol] + H+ [cytosol]
   Genes: YPO2904

447. Phosphonate transport via diffusion (extracellular to periplasm) (PPTtex)
   Phosphonate [extracellular] <-> Phosphonate [periplasm]
   Genes: YPO1222

448. L-Prolinylglycine transport via diffusion (extracellular to periplasm) (PROGLYtex)
   L-Prolinylglycine [extracellular] <-> L-Prolinylglycine [periplasm]
   Genes: YPO1222

449. L-Prolinylglycine (Pro-Gly) transport via ABC system (periplasm) (PROGLYabcpp)
   H2O [cytosol] + L-Prolinylglycine [periplasm] + ATP [cytosol] -> Phosphate [cytosol] + L-Prolinylglycine [cytosol] + H+ [cytosol] + ADP [cytosol]
   Genes: (YPO4003) and (YPO4002) and (YPO4001) and (YPO4000) and (YPO3999)

450. L-proline transport via diffusion (extracellular to periplasm) (PROtex)
   L-Proline [extracellular] <-> L-Proline [periplasm]
   Genes: YPO1222

451. L-proline transport via ABC system (periplasm) (PROabcpp)
   H2O [cytosol] + L-Proline [periplasm] + ATP [cytosol] -> L-Proline [cytosol] + ADP [cytosol] + H+ [cytosol] + Phosphate [cytosol]
   Genes: (YPO2647) and (YPO2646) and (YPO2645)

452. L-proline reversible transport via proton symport (periplasm) (PROt2rpp)
   H+ [periplasm] + L-Proline [periplasm] <-> H+ [cytosol] + L-Proline [cytosol]
   Genes: YPO0465

453. psicoselysine transporter via diffusion (extracellular) (PSCLYStex)
   psicoselysine [extracellular] <-> psicoselysine [periplasm]
   Genes: YPO1222

454. psicoselysine transport via proton symport (periplasm) (PSCLYSt2pp)
   H+ [periplasm] + psicoselysine [periplasm] -> H+ [cytosol] + psicoselysine [cytosol]

455. phospho-L-serine transport via diffusion (extracellular to periplasm) (PSERtex)
   O-Phospho-L-serine [extracellular] <-> O-Phospho-L-serine [periplasm]
   Genes: YPO1222

456. putrescine transport via diffusion (extracellular to periplasm) (PTRCtex)
   Putrescine [extracellular] <-> Putrescine [periplasm]
   Genes: YPO1222

457. putrescine transport via ABC system (periplasm) (PTRCabcpp), EC 3.6.3.31
   H2O [cytosol] + Putrescine [periplasm] + ATP [cytosol] -> Phosphate [cytosol] + ADP [cytosol] + H+ [cytosol] + Putrescine [cytosol]
   Genes: ((YPO1331) and (YPO1332) and (YPO1333) and (YPO1334)) or (YPO2846)

458. pyruvate transport via diffusion (extracellular to periplasm) (PYRtex)
   pyruvate [extracellular] <-> pyruvate [periplasm]
   Genes: YPO1222

459. Ribose 5-phosphate transport via diffusion (extracellular to periplasm) (R5Ptex)
   alpha-D-Ribose 5-phosphate [extracellular] <-> alpha-D-Ribose 5-phosphate [periplasm]
   Genes: YPO1222

460. ribose transport via diffusion (extracellular to periplasm) (RIBtex)
   D-Ribose [extracellular] <-> D-Ribose [periplasm]
   Genes: YPO1222

461. D-ribose transport via ABC system (periplasm) (RIBabcpp), EC 3.6.3.17
   ATP [cytosol] + D-Ribose [periplasm] + H2O [cytosol] -> Phosphate [cytosol] + ADP [cytosol] + H+ [cytosol] + D-Ribose [cytosol]
   Genes: ((YPO3906) and (YPO3908) and (YPO3907)) or ((YPO3964) and (YPO3318) and (YPO2499) and (YPO0007)) or (YPO0958)

462. L-rhamnose transport via diffusion (extracellular to periplasm) (RMNtex)
   L-Rhamnose [extracellular] <-> L-Rhamnose [periplasm]
   Genes: YPO1222

463. L-rhamnose transport via proton symport (periplasm) (RMNtpp)
   H+ [periplasm] + L-Rhamnose [periplasm] -> H+ [cytosol] + L-Rhamnose [cytosol]
   Genes: YPO0334

464. D-sorbitol transport via diffusion (extracellular to periplasm) (SBTtex)
   D-Sorbitol [extracellular] <-> D-Sorbitol [periplasm]
   Genes: YPO1222

465. D-sorbitol transport via PEP:Pyr PTS (periplasm) (SBTptspp)
   Phosphoenolpyruvate [cytosol] + D-Sorbitol [periplasm] -> D-Sorbitol 6-phosphate [cytosol] + pyruvate [cytosol]

466. L-serine transport via diffusion (extracellular to periplasm) (SERtex)
   L-Serine [extracellular] <-> L-Serine [periplasm]
   Genes: YPO1222

467. L-serine reversible transport via proton symport (periplasm) (SERt2rpp)
   H+ [periplasm] + L-Serine [periplasm] <-> H+ [cytosol] + L-Serine [cytosol]
   Genes: YPO1321

468. L-serine via sodium symport (periplasm) (SERt4pp)
   L-Serine [periplasm] + Sodium [periplasm] -> Sodium [cytosol] + L-Serine [cytosol]
   Genes: YPO0584

469. shikimate transport via diffusion (extracellular to periplasm) (SKMtex)
   Shikimate [extracellular] <-> Shikimate [periplasm]
   Genes: YPO1222

470. shikimate transport in via proton symport (periplasm) (SKMt2pp)
   H+ [periplasm] + Shikimate [periplasm] -> H+ [cytosol] + Shikimate [cytosol]

471. SO2 transport via diffusion (extracellular to periplasm) (SO2tex)
   sulfur dioxide [extracellular] <-> sulfur dioxide [periplasm]
   Genes: YPO1222

472. sulfite transport via diffusion (extracellular to periplasm) (SO3tex)
   Sulfite [extracellular] <-> Sulfite [periplasm]
   Genes: YPO1222

473. sulfate transport via diffusion (extracellular to periplasm) (SO4tex)
   Sulfate [extracellular] <-> Sulfate [periplasm]
   Genes: YPO1222

474. spermidine transport via diffusion (extracellular to periplasm) (SPMDtex)
   Spermidine [extracellular] <-> Spermidine [periplasm]
   Genes: YPO1222

475. sucrose transport via PEP:Pyr  (periplasm) (SUCptspp)
   Phosphoenolpyruvate -> pyruvate + Sucrose 6-phosphate  (cytosol)

476. sulfoaceate transport via diffusion (extracellular to periplasm) (SULFACtex)
   sulfoacetate [extracellular] <-> sulfoacetate [periplasm]
   Genes: YPO1222

477. sulfoacetate transport via ABC system (periplasm) (SULFACabcpp)
   H2O [cytosol] + sulfoacetate [periplasm] + ATP [cytosol] -> Phosphate [cytosol] + ADP [cytosol] + H+ [cytosol] + sulfoacetate [cytosol]
   Genes: (YPO3624) and (YPO3627) and (YPO3626)

478. Tartrate transport via diffusion (extracellular to periplasm) (TARTRtex)
   L-tartrate [extracellular] <-> L-tartrate [periplasm]
   Genes: YPO1222

479. taurine transport via diffusion (extracellular to periplasm) (TAURtex)
   Taurine [extracellular] <-> Taurine [periplasm]
   Genes: YPO1222

480. taurine transport via ABC system (periplasm) (TAURabcpp), EC 3.6.3.36
   H2O [cytosol] + Taurine [periplasm] + ATP [cytosol] -> Phosphate [cytosol] + ADP [cytosol] + H+ [cytosol] + Taurine [cytosol]

481. Thiocyanate transport via diffusion (extracellular to periplasm) (TCYNTtex)
   Thiocyanate [extracellular] <-> Thiocyanate [periplasm]
   Genes: YPO1222

482. thiol:disulfide reductase (DsbC) (TDSR1)
   fused thiol:disulfide interchange protein (reduced) [cytosol] + protein disulfide isomerase II (oxidized) [periplasm] -> fused thiol:disulfide interchange protein (oxidized) [cytosol] + protein disulfide isomerase II (reduced) [periplasm]
   Genes: (YPO0891) and (YPO0345)

483. thiol:disulfide reductase (DsbG) (TDSR2)
   periplasmic disulfide isomerase/thiol-disulphide oxidase (oxidized) [periplasm] + fused thiol:disulfide interchange protein (reduced) [cytosol] -> fused thiol:disulfide interchange protein (oxidized) [cytosol] + periplasmic disulfide isomerase/thiol-disulphide oxidase (reduced) [periplasm]
   Genes: (YPO0891) and (YPO0345)

484. thymidine transport via diffusion (extracellular to periplasm) (THMDtex)
   Thymidine [extracellular] <-> Thymidine [periplasm]
   Genes: YPO1222

485. thymidine transport in via proton symport (periplasm) (THMDt2pp)
   H+ [periplasm] + Thymidine [periplasm] -> H+ [cytosol] + Thymidine [cytosol]
   Genes: YPO2983

486. Thiamine transport via diffusion (extracellular to periplasm) (THMtex)
   Thiamin [extracellular] <-> Thiamin [periplasm]
   Genes: YPO1222

487. thiamine transport via ABC system (periplasm) (THMabcpp)
   ATP [cytosol] + H2O [cytosol] + Thiamin [periplasm] -> Phosphate [cytosol] + ADP [cytosol] + H+ [cytosol] + Thiamin [cytosol]
   Genes: (YPO0522) and (YPO0521) and (YPO0520)

488. phospho-L-threonine transport via diffusion (extracellular to periplasm) (THRPtex)
   L-Threonine O-3-phosphate [extracellular] <-> L-Threonine O-3-phosphate [periplasm]
   Genes: YPO1222

489. L-threonine transport via diffusion (extracellular to periplasm) (THRtex)
   L-Threonine [extracellular] <-> L-Threonine [periplasm]
   Genes: YPO1222

490. L-threonine transport via ABC system (periplasm) (THRabcpp)
   H2O [cytosol] + L-Threonine [periplasm] + ATP [cytosol] -> Phosphate [cytosol] + ADP [cytosol] + H+ [cytosol] + L-Threonine [cytosol]
   Genes: (YPO3804) and (YPO3805) and (YPO3807) and (YPO3808) and (YPO3806)

491. L-threonine efflux transport via proton antiport (periplasm) (THRt2pp)
   H+ [periplasm] + L-Threonine [cytosol] -> L-Threonine [periplasm] + H+ [cytosol]
   Genes: YPO3832

492. L-threonine  via sodium symport (periplasm) (THRt4pp)
   Sodium [periplasm] + L-Threonine [periplasm] -> L-Threonine [cytosol] + Sodium [cytosol]
   Genes: YPO0584

493. thymine transport out via proton antiport (periplasm) (THYMt3pp)
   H+ [periplasm] + Thymine [cytosol] -> Thymine [periplasm] + H+ [cytosol]

494. thymine transport via diffusion (extracellular to periplasm) (THYMtex)
   Thymine [extracellular] <-> Thymine [periplasm]
   Genes: YPO1222

495. Trimethylamine N-oxide transport via diffusion (extracellular to periplasm) (TMAOtex)
   Trimethylamine N-oxide [extracellular] <-> Trimethylamine N-oxide [periplasm]
   Genes: YPO1222

496. Trimethylamine transport via diffusion (extracellular to periplasm) (TMAtex)
   trimethylamine [extracellular] <-> trimethylamine [periplasm]
   Genes: YPO1222

497. trehalose transport via diffusion (extracellular to periplasm) (TREtex)
   Trehalose [extracellular] <-> Trehalose [periplasm]
   Genes: YPO1222

498. trehalose transport via PEP:Pyr PTS (periplasm) (TREptspp), EC 2.7.1.69
   Phosphoenolpyruvate [cytosol] + Trehalose [periplasm] -> pyruvate [cytosol] + alpha;alpha-Trehalose 6-phosphate [cytosol]
   Genes: (YPO2995) and (YPO2993) and (YPO3697)

499. L-tryptophan transport via diffusion (extracellular to periplasm) (TRPtex)
   L-Tryptophan [extracellular] <-> L-Tryptophan [periplasm]
   Genes: YPO1222

500. L-tryptophan reversible transport via proton symport (periplasm) (TRPt2rpp)
   H+ [periplasm] + L-Tryptophan [periplasm] <-> H+ [cytosol] + L-Tryptophan [cytosol]
   Genes: YPO1285

501. thiosulfate transport via diffusion (extracellular to periplasm) (TSULtex)
   Thiosulfate [extracellular] <-> Thiosulfate [periplasm]
   Genes: YPO1222

502. Tetradecanoate transport via facilitated irreversible diffusion (extracellular to periplasm) (TTDCAtexi)
   tetradecanoate (n-C14:0) [extracellular] -> tetradecanoate (n-C14:0) [periplasm]
   Genes: YPO2744

503. Tetradecenoate transport via facilitated irreversible diffusion (extracellular to periplasm) (TTDCEAtexi)
   tetradecenoate (n-C14:1) [extracellular] -> tetradecenoate (n-C14:1) [periplasm]
   Genes: YPO2744

504. tungstate transport via diffusion (extracellular to periplasm) (TUNGStex)
   tungstate [extracellular] <-> tungstate [periplasm]
   Genes: YPO1222

505. tyramine transport via diffusion (extracellular to periplasm) (TYMtex)
   Tyramine [extracellular] <-> Tyramine [periplasm]
   Genes: YPO1222

506. phopho-L-tyrosine transport via diffusion (extracellular to periplasm) (TYRPtex)
   Phosphotyrosine [extracellular] <-> Phosphotyrosine [periplasm]
   Genes: YPO1222

507. L-tyrosine transport via diffusion (extracellular to periplasm) (TYRtex)
   L-Tyrosine [extracellular] <-> L-Tyrosine [periplasm]
   Genes: YPO1222

508. L-tyrosine reversible transport via proton symport (periplasm) (TYRt2rpp)
   H+ [periplasm] + L-Tyrosine [periplasm] <-> L-Tyrosine [cytosol] + H+ [cytosol]
   Genes: YPO1209

509. UDP-N-acetyl-D-glucosamine transport via diffusion (extracellular to periplasm) (UACGAMtex)
   UDP-N-acetyl-D-glucosamine [extracellular] <-> UDP-N-acetyl-D-glucosamine [periplasm]
   Genes: YPO1222

510. UDP-N-acetyl-D-galactosamine transport via diffusion (extracellular to periplasm) (UDPACGALtex)
   UDP-N-acetyl-D-galactosamine [extracellular] <-> UDP-N-acetyl-D-galactosamine [periplasm]
   Genes: YPO1222

511. UDPgalactose transport via diffusion (extracellular to periplasm) (UDPGALtex)
   UDPgalactose [extracellular] <-> UDPgalactose [periplasm]
   Genes: YPO1222

512. UDP-D-glucuronate transport via diffusion (extracellular to periplasm) (UDPGLCURtex)
   UDP-D-glucuronate [extracellular] <-> UDP-D-glucuronate [periplasm]
   Genes: YPO1222

513. UDPglucose transport via diffusion (extracellular to periplasm) (UDPGtex)
   UDPglucose [extracellular] <-> UDPglucose [periplasm]
   Genes: YPO1222

514. UMP transport via diffusion (extracellular to periplasm) (UMPtex)
   UMP [extracellular] <-> UMP [periplasm]
   Genes: YPO1222

515. uracil transport via diffusion (extracellular to periplasm) (URAtex)
   Uracil [extracellular] <-> Uracil [periplasm]
   Genes: YPO1222

516. uracil transport in via proton symport (periplasm) (URAt2pp)
   H+ [periplasm] + Uracil [periplasm] -> H+ [cytosol] + Uracil [cytosol]

517. uracil transport in via proton symport; reversible (periplasm) (URAt2rpp)
   H+ [periplasm] + Uracil [periplasm] <-> Uracil [cytosol] + H+ [cytosol]

518. uridine transport via diffusion (extracellular to periplasm) (URItex)
   Uridine [extracellular] <-> Uridine [periplasm]

519. uridine transport in via proton symport (periplasm) (URIt2pp)
   H+ [periplasm] + Uridine [periplasm] -> H+ [cytosol] + Uridine [cytosol]
   Genes: YPO2983

520. uridine transport in via proton symport; reversible (periplasm) (URIt2rpp)
   Uridine [periplasm] + H+ [periplasm] <-> Uridine [cytosol] + H+ [cytosol]

521. L-valine transport via diffusion (extracellular to periplasm) (VALtex)
   L-Valine [extracellular] <-> L-Valine [periplasm]
   Genes: YPO1222

522. L-valine transport via ABC system (periplasm) (VALabcpp)
   H2O [cytosol] + L-Valine [periplasm] + ATP [cytosol] -> Phosphate [cytosol] + ADP [cytosol] + H+ [cytosol] + L-Valine [cytosol]
   Genes: (YPO3804) and (YPO3805) and (YPO3807) and (YPO3808) and (YPO3806)

523. L-valine reversible transport via proton symport (periplasm) (VALt2rpp)
   H+ [periplasm] + L-Valine [periplasm] <-> L-Valine [cytosol] + H+ [cytosol]
   Genes: YPO3202

524. xanthine transport via diffusion (extracellular to periplasm) (XANtex)
   Xanthine [extracellular] <-> Xanthine [periplasm]
   Genes: YPO1222

525. xanthine reversible transport (periplasm) (XANtpp)
   Xanthine [periplasm] <-> Xanthine [cytosol]

526. XMP transport via diffusion (extracellular to periplasm) (XMPtex)
   Xanthosine 5-phosphate [extracellular] <-> Xanthosine 5-phosphate [periplasm]
   Genes: YPO1222

527. xanthosine transport via diffusion (extracellular to periplasm) (XTSNtex)
   Xanthosine [extracellular] <-> Xanthosine [periplasm]
   Genes: YPO1222

528. Xanthosine transport via proton symport (periplasm) (XTSNt2rpp)
   H+ [periplasm] + Xanthosine [periplasm] <-> H+ [cytosol] + Xanthosine [cytosol]

529. D-xylose transport via diffusion (extracellular to periplasm) (XYLtex)
   D-Xylose [extracellular] <-> D-Xylose [periplasm]
   Genes: YPO1222

530. D-xylose transport via ABC system (periplasm) (XYLabcpp)
   H2O [cytosol] + ATP [cytosol] + D-Xylose [periplasm] -> Phosphate [cytosol] + ADP [cytosol] + H+ [cytosol] + D-Xylose [cytosol]
   Genes: (YPO4037) and (YPO4036) and (YPO4035)

531. L-xylulose transport via diffusion (extracellular to periplasm) (XYLUtex)
   L-Xylulose [extracellular] <-> L-Xylulose [periplasm]
   Genes: YPO1222

532. L-xylulose transport in via proton symport (periplasm) (XYLUt2pp)
   H+ [periplasm] + L-Xylulose [periplasm] -> L-Xylulose [cytosol] + H+ [cytosol]

533. zinc (Zn+2) transport via diffusion (extracellular to periplasm) (Zn2tex)
   Zinc [extracellular] <-> Zinc [periplasm]
   Genes: YPO1222